Metabolic pathways - Chlamydia suis (part 1 of 3)
KEGG pathway csui01100
Organism: Chlamydia suis (Prokaryotes > Bacteria > Chlamydiota > Chlamydia)
The steps and any description are KEGG's general ones. This genome's genes are matched to them by orthology.
Class: Pathway map

Fatty acid biosynthesis, elongation (module M00083, complete in this genome):
1. Acetyl-[acyl-carrier protein] + Malonyl-[acyl-carrier protein] <=> Acetoacetyl-[acp]. Acetyl-[acyl-carrier protein] + Malonyl-[acyl-carrier protein] <=> Acetoacetyl-[acp] + CO2 + Acyl-carrier protein (R04355, EC 2.3.1.179). Catalysed by 3-oxoacyl-[acyl-carrier-protein] synthase II: fabF (Chls_172).
2. Acetoacetyl-[acp] <=> (3R)-3-Hydroxybutanoyl-[acyl-carrier protein]. (3R)-3-Hydroxybutanoyl-[acyl-carrier protein] + NADP+ <=> Acetoacetyl-[acp] + NADPH + H+ (R04533, EC 1.1.1.100). Catalysed by 3-oxoacyl-[acyl-carrier protein] reductase: fabG (Chls_552).
3. (3R)-3-Hydroxybutanoyl-[acyl-carrier protein] <=> But-2-enoyl-[acyl-carrier protein]. (3R)-3-Hydroxybutanoyl-[acyl-carrier protein] <=> But-2-enoyl-[acyl-carrier protein] + H2O (R04428, EC 4.2.1.59). Catalysed by 3-hydroxyacyl-[acyl-carrier-protein] dehydratase: fabZ (Chls_879).
4. But-2-enoyl-[acyl-carrier protein] <=> Butyryl-[acp]. Butyryl-[acp] + NAD+ <=> But-2-enoyl-[acyl-carrier protein] + NADH + H+ (R04429, EC 1.3.1.9). Catalysed by enoyl-[acyl-carrier protein] reductase I: fabI (Chls_402). Alternatively: Butyryl-[acp] + NADP+ <=> But-2-enoyl-[acyl-carrier protein] + NADPH + H+ (R04430, EC 1.3.1.10). Catalysed by enoyl-[acyl-carrier protein] reductase I: fabI.
5. Butyryl-[acp] + Malonyl-[acyl-carrier protein] <=> 3-Oxohexanoyl-[acp]. Butyryl-[acp] + Malonyl-[acyl-carrier protein] <=> 3-Oxohexanoyl-[acp] + CO2 + Acyl-carrier protein (R04952, EC 2.3.1.179). Catalysed by 3-oxoacyl-[acyl-carrier-protein] synthase II: fabF.
6. 3-Oxohexanoyl-[acp] <=> (3R)-3-Hydroxyhexanoyl-[acyl-carrier protein]. (3R)-3-Hydroxyhexanoyl-[acyl-carrier protein] + NADP+ <=> 3-Oxohexanoyl-[acp] + NADPH + H+ (R04953, EC 1.1.1.100). Catalysed by 3-oxoacyl-[acyl-carrier protein] reductase: fabG.
7. (3R)-3-Hydroxyhexanoyl-[acyl-carrier protein] <=> trans-Hex-2-enoyl-[acp]. (3R)-3-Hydroxyhexanoyl-[acyl-carrier protein] <=> trans-Hex-2-enoyl-[acp] + H2O (R04954, EC 4.2.1.59). Catalysed by 3-hydroxyacyl-[acyl-carrier-protein] dehydratase: fabZ.
8. trans-Hex-2-enoyl-[acp] <=> Hexanoyl-[acp]. Hexanoyl-[acp] + NAD+ <=> trans-Hex-2-enoyl-[acp] + NADH + H+ (R04955, EC 1.3.1.9). Catalysed by enoyl-[acyl-carrier protein] reductase I: fabI. Alternatively: Hexanoyl-[acp] + NADP+ <=> trans-Hex-2-enoyl-[acp] + NADPH + H+ (R04956, EC 1.3.1.10). Catalysed by enoyl-[acyl-carrier protein] reductase I: fabI.
9. Hexanoyl-[acp] + Malonyl-[acyl-carrier protein] <=> 3-Oxooctanoyl-[acp]. Hexanoyl-[acp] + Malonyl-[acyl-carrier protein] <=> 3-Oxooctanoyl-[acp] + CO2 + Acyl-carrier protein (R04957, EC 2.3.1.179). Catalysed by 3-oxoacyl-[acyl-carrier-protein] synthase II: fabF.
10. 3-Oxooctanoyl-[acp] <=> (3R)-3-Hydroxyoctanoyl-[acyl-carrier protein]. (3R)-3-Hydroxyoctanoyl-[acyl-carrier protein] + NADP+ <=> 3-Oxooctanoyl-[acp] + NADPH + H+ (R04536, EC 1.1.1.100). Catalysed by 3-oxoacyl-[acyl-carrier protein] reductase: fabG.
11. (3R)-3-Hydroxyoctanoyl-[acyl-carrier protein] <=> trans-Oct-2-enoyl-[acp]. (3R)-3-Hydroxyoctanoyl-[acyl-carrier protein] <=> trans-Oct-2-enoyl-[acp] + H2O (R04537, EC 4.2.1.59). Catalysed by 3-hydroxyacyl-[acyl-carrier-protein] dehydratase: fabZ.
12. trans-Oct-2-enoyl-[acp] <=> Octanoyl-[acp]. Octanoyl-[acp] + NAD+ <=> trans-Oct-2-enoyl-[acp] + NADH + H+ (R04958, EC 1.3.1.9). Catalysed by enoyl-[acyl-carrier protein] reductase I: fabI. Alternatively: Octanoyl-[acp] + NADP+ <=> trans-Oct-2-enoyl-[acp] + NADPH + H+ (R04959, EC 1.3.1.10). Catalysed by enoyl-[acyl-carrier protein] reductase I: fabI.
13. Octanoyl-[acp] + Malonyl-[acyl-carrier protein] <=> 3-Oxodecanoyl-[acp]. Octanoyl-[acp] + Malonyl-[acyl-carrier protein] <=> 3-Oxodecanoyl-[acp] + CO2 + Acyl-carrier protein (R04960, EC 2.3.1.179). Catalysed by 3-oxoacyl-[acyl-carrier-protein] synthase II: fabF.
14. 3-Oxodecanoyl-[acp] <=> (3R)-3-Hydroxydecanoyl-[acyl-carrier protein]. (3R)-3-Hydroxydecanoyl-[acyl-carrier protein] + NADP+ <=> 3-Oxodecanoyl-[acp] + NADPH (R04534, EC 1.1.1.100). Catalysed by 3-oxoacyl-[acyl-carrier protein] reductase: fabG.
15. (3R)-3-Hydroxydecanoyl-[acyl-carrier protein] <=> trans-Dec-2-enoyl-[acp]. (3R)-3-Hydroxydecanoyl-[acyl-carrier protein] <=> trans-Dec-2-enoyl-[acp] + H2O (R04535, EC 4.2.1.59). Catalysed by 3-hydroxyacyl-[acyl-carrier-protein] dehydratase: fabZ.
16. trans-Dec-2-enoyl-[acp] <=> Decanoyl-[acp]. Decanoyl-[acp] + NAD+ <=> trans-Dec-2-enoyl-[acp] + NADH + H+ (R04961, EC 1.3.1.9). Catalysed by enoyl-[acyl-carrier protein] reductase I: fabI. Alternatively: Decanoyl-[acp] + NADP+ <=> trans-Dec-2-enoyl-[acp] + NADPH + H+ (R04962, EC 1.3.1.10). Catalysed by enoyl-[acyl-carrier protein] reductase I: fabI.
17. Decanoyl-[acp] + Malonyl-[acyl-carrier protein] <=> 3-Oxododecanoyl-[acp]. Decanoyl-[acp] + Malonyl-[acyl-carrier protein] <=> 3-Oxododecanoyl-[acp] + CO2 + Acyl-carrier protein (R04963, EC 2.3.1.179). Catalysed by 3-oxoacyl-[acyl-carrier-protein] synthase II: fabF.
18. 3-Oxododecanoyl-[acp] <=> (3R)-3-Hydroxydodecanoyl-[acyl-carrier protein]. (3R)-3-Hydroxydodecanoyl-[acyl-carrier protein] + NADP+ <=> 3-Oxododecanoyl-[acp] + NADPH + H+ (R04964, EC 1.1.1.100). Catalysed by 3-oxoacyl-[acyl-carrier protein] reductase: fabG.
19. (3R)-3-Hydroxydodecanoyl-[acyl-carrier protein] <=> trans-Dodec-2-enoyl-[acp]. (3R)-3-Hydroxydodecanoyl-[acyl-carrier protein] <=> trans-Dodec-2-enoyl-[acp] + H2O (R04965, EC 4.2.1.59). Catalysed by 3-hydroxyacyl-[acyl-carrier-protein] dehydratase: fabZ.
20. trans-Dodec-2-enoyl-[acp] <=> Dodecanoyl-[acyl-carrier protein]. Dodecanoyl-[acyl-carrier protein] + NAD+ <=> trans-Dodec-2-enoyl-[acp] + NADH + H+ (R04724, EC 1.3.1.9). Catalysed by enoyl-[acyl-carrier protein] reductase I: fabI. Alternatively: Dodecanoyl-[acyl-carrier protein] + NADP+ <=> trans-Dodec-2-enoyl-[acp] + NADPH + H+ (R04725, EC 1.3.1.10). Catalysed by enoyl-[acyl-carrier protein] reductase I: fabI.
21. Dodecanoyl-[acyl-carrier protein] + Malonyl-[acyl-carrier protein] <=> 3-Oxotetradecanoyl-[acp]. Dodecanoyl-[acyl-carrier protein] + Malonyl-[acyl-carrier protein] <=> 3-Oxotetradecanoyl-[acp] + CO2 + Acyl-carrier protein (R04726, EC 2.3.1.179). Catalysed by 3-oxoacyl-[acyl-carrier-protein] synthase II: fabF.
22. 3-Oxotetradecanoyl-[acp] <=> (3R)-3-Hydroxytetradecanoyl-[acyl-carrier protein]. (3R)-3-Hydroxytetradecanoyl-[acyl-carrier protein] + NADP+ <=> 3-Oxotetradecanoyl-[acp] + NADPH + H+ (R04566, EC 1.1.1.100). Catalysed by 3-oxoacyl-[acyl-carrier protein] reductase: fabG.
23. (3R)-3-Hydroxytetradecanoyl-[acyl-carrier protein] <=> trans-Tetradec-2-enoyl-[acp]. (3R)-3-Hydroxytetradecanoyl-[acyl-carrier protein] <=> trans-Tetradec-2-enoyl-[acp] + H2O (R04568, EC 4.2.1.59). Catalysed by 3-hydroxyacyl-[acyl-carrier-protein] dehydratase: fabZ.
24. trans-Tetradec-2-enoyl-[acp] <=> Tetradecanoyl-[acp]. Tetradecanoyl-[acp] + NAD+ <=> trans-Tetradec-2-enoyl-[acp] + NADH + H+ (R04966, EC 1.3.1.9). Catalysed by enoyl-[acyl-carrier protein] reductase I: fabI. Alternatively: Tetradecanoyl-[acp] + NADP+ <=> trans-Tetradec-2-enoyl-[acp] + NADPH + H+ (R04967, EC 1.3.1.10). Catalysed by enoyl-[acyl-carrier protein] reductase I: fabI.
25. Tetradecanoyl-[acp] + Malonyl-[acyl-carrier protein] <=> 3-Oxohexadecanoyl-[acp]. Tetradecanoyl-[acp] + Malonyl-[acyl-carrier protein] <=> 3-Oxohexadecanoyl-[acp] + CO2 + Acyl-carrier protein (R04968, EC 2.3.1.179). Catalysed by 3-oxoacyl-[acyl-carrier-protein] synthase II: fabF.
26. 3-Oxohexadecanoyl-[acp] <=> (3R)-3-Hydroxypalmitoyl-[acyl-carrier protein]. (3R)-3-Hydroxypalmitoyl-[acyl-carrier protein] + NADP+ <=> 3-Oxohexadecanoyl-[acp] + NADPH + H+ (R04543, EC 1.1.1.100). Catalysed by 3-oxoacyl-[acyl-carrier protein] reductase: fabG.
27. (3R)-3-Hydroxypalmitoyl-[acyl-carrier protein] <=> trans-Hexadec-2-enoyl-[acp]. (3R)-3-Hydroxypalmitoyl-[acyl-carrier protein] <=> trans-Hexadec-2-enoyl-[acp] + H2O (R04544, EC 4.2.1.59). Catalysed by 3-hydroxyacyl-[acyl-carrier-protein] dehydratase: fabZ.
28. trans-Hexadec-2-enoyl-[acp] <=> Hexadecanoyl-[acp]. Hexadecanoyl-[acp] + NAD+ <=> trans-Hexadec-2-enoyl-[acp] + NADH + H+ (R04969, EC 1.3.1.9). Catalysed by enoyl-[acyl-carrier protein] reductase I: fabI. Alternatively: Hexadecanoyl-[acp] + NADP+ <=> trans-Hexadec-2-enoyl-[acp] + NADPH + H+ (R04970, EC 1.3.1.10). Catalysed by enoyl-[acyl-carrier protein] reductase I: fabI.

Pentose phosphate pathway (Pentose phosphate cycle) (module M00004, complete in this genome):
1. beta-D-Glucose 6-phosphate <=> D-Glucono-1,5-lactone 6-phosphate. beta-D-Glucose 6-phosphate + NADP+ <=> D-Glucono-1,5-lactone 6-phosphate + NADPH + H+ (R02736, EC 1.1.1.363, 1.1.1.49). Catalysed by glucose-6-phosphate 1-dehydrogenase: zwf (Chls_495). Alternatively: beta-D-Glucose 6-phosphate + NAD+ <=> D-Glucono-1,5-lactone 6-phosphate + NADH + H+ (R10907, EC 1.1.1.363). Catalysed by glucose-6-phosphate 1-dehydrogenase: zwf.
2. D-Glucono-1,5-lactone 6-phosphate <=> 6-Phospho-D-gluconate. D-Glucono-1,5-lactone 6-phosphate + H2O <=> 6-Phospho-D-gluconate (R02035, EC 3.1.1.31). Catalysed by 6-phosphogluconolactonase: devB (Chls_496).
3. 6-Phospho-D-gluconate <=> D-Ribulose 5-phosphate. 6-Phospho-D-gluconate + NADP+ <=> D-Ribulose 5-phosphate + CO2 + NADPH + H+ (R01528, EC 1.1.1.44). Catalysed by 6-phosphogluconate dehydrogenase: gnd (Chls_359). Alternatively: 6-Phospho-D-gluconate + NAD+ <=> D-Ribulose 5-phosphate + CO2 + NADH + H+ (R10221, EC 1.1.1.343). Catalysed by 6-phosphogluconate dehydrogenase: gnd.
4. D-Ribulose 5-phosphate <=> D-Xylulose 5-phosphate (R01529, EC 5.1.3.1). Catalysed by ribulose-phosphate 3-epimerase: araD (Chls_423).
5. From the product of step 3: D-Ribulose 5-phosphate <=> D-Ribose 5-phosphate. D-Ribose 5-phosphate <=> D-Ribulose 5-phosphate (R01056, EC 5.3.1.6). Catalysed by ribose 5-phosphate isomerase A: rpiA (Chls_524).
6. D-Ribose 5-phosphate + D-Xylulose 5-phosphate <=> Sedoheptulose 7-phosphate + D-Glyceraldehyde 3-phosphate. Sedoheptulose 7-phosphate + D-Glyceraldehyde 3-phosphate <=> D-Ribose 5-phosphate + D-Xylulose 5-phosphate (R01641, EC 2.2.1.1). Catalysed by transketolase: tktB (Chls_152).
7. Sedoheptulose 7-phosphate + D-Glyceraldehyde 3-phosphate <=> D-Erythrose 4-phosphate + D-Fructose 6-phosphate (R08575, EC 2.2.1.2). Catalysed by transaldolase: tal (Chls_631).
8. D-Erythrose 4-phosphate + D-Xylulose 5-phosphate <=> D-Fructose 6-phosphate + D-Glyceraldehyde 3-phosphate. D-Fructose 6-phosphate + D-Glyceraldehyde 3-phosphate <=> D-Erythrose 4-phosphate + D-Xylulose 5-phosphate (R01067, EC 2.2.1.1). Catalysed by transketolase: tktB.
9. D-Fructose 6-phosphate <=> alpha-D-Glucose 6-phosphate. alpha-D-Glucose 6-phosphate <=> D-Fructose 6-phosphate (R13199, EC 5.3.1.9). Catalysed by glucose-6-phosphate isomerase: pgi (Chls_706).
10. alpha-D-Glucose 6-phosphate <=> beta-D-Glucose 6-phosphate (R02739, EC 5.3.1.9). Catalysed by glucose-6-phosphate isomerase: pgi.

Heme biosynthesis, plants and bacteria, glutamate => heme (module M00121, complete in this genome):
1. L-Glutamate <=> L-Glutamyl-tRNA(Glu). tRNA(Glu) + L-Glutamate + ATP <=> L-Glutamyl-tRNA(Glu) + Diphosphate + AMP (R05578, EC 6.1.1.17). Catalysed by glutamyl-tRNA synthetase: gltX (Chls_781).
2. L-Glutamyl-tRNA(Glu) <=> (S)-4-Amino-5-oxopentanoate. L-Glutamyl-tRNA(Glu) + NADPH + H+ <=> (S)-4-Amino-5-oxopentanoate + tRNA(Glu) + NADP+ (R04109, EC 1.2.1.70). Catalysed by glutamyl-tRNA reductase: hemA (Chls_036).
3. (S)-4-Amino-5-oxopentanoate <=> 5-Aminolevulinate. 5-Aminolevulinate <=> (S)-4-Amino-5-oxopentanoate (R02272, EC 5.4.3.8). Catalysed by glutamate-1-semialdehyde 2,1-aminomutase: hemL (Chls_521).
4. 5-Aminolevulinate <=> Porphobilinogen. 2 5-Aminolevulinate <=> Porphobilinogen + 2 H2O (R00036, EC 4.2.1.24). Catalysed by porphobilinogen synthase: hemB (Chls_001).
5. Porphobilinogen <=> Hydroxymethylbilane. 4 Porphobilinogen + H2O <=> Hydroxymethylbilane + 4 Ammonia (R00084, EC 2.5.1.61). Catalysed by hydroxymethylbilane synthase: hemC (Chls_616).
6. Hydroxymethylbilane <=> Uroporphyrinogen III. Hydroxymethylbilane <=> Uroporphyrinogen III + H2O (R03165, EC 4.2.1.75). Catalysed by uroporphyrinogen-III synthase: hemD (Chls_768).
7. Uroporphyrinogen III <=> Coproporphyrinogen III. Uroporphyrinogen III <=> Coproporphyrinogen III + 4 CO2 (R03197, EC 4.1.1.37). Catalysed by uroporphyrinogen decarboxylase: hemE (Chls_147).
8. Coproporphyrinogen III <=> Protoporphyrinogen IX. Coproporphyrinogen III + 2 S-Adenosyl-L-methionine <=> Protoporphyrinogen IX + 2 CO2 + 2 L-Methionine + 2 5'-Deoxyadenosine (R06895, EC 1.3.98.3). Catalysed by oxygen-independent coproporphyrinogen III oxidase: hemN (Chls_146).
9. Protoporphyrinogen IX <=> Protoporphyrin. Protoporphyrinogen IX + 3 Oxygen <=> Protoporphyrin + 3 Hydrogen peroxide (R03222, EC 1.3.3.4). Catalysed by protoporphyrinogen/coproporphyrinogen III oxidase: hemY (Chls_145).
10. Protoporphyrin <=> Heme. Protoporphyrin + Fe2+ <=> Heme + 2 H+ (R00310, EC 4.98.1.1). Catalysed by protoporphyrin/coproporphyrin ferrochelatase: hemH (Chls_830).

Tetrahydrofolate biosynthesis, mediated by ribA and trpF, GTP => THF (module M00840, complete in this genome):
1. GTP <=> 2,5-Diamino-6-(5-phospho-D-ribosylamino)pyrimidin-4(3H)-one. GTP + 4 H2O <=> Formate + 2,5-Diamino-6-(5-phospho-D-ribosylamino)pyrimidin-4(3H)-one + 2 Orthophosphate (R00425, EC 3.5.4.25). Catalysed by 3,4-dihydroxy 2-butanone 4-phosphate synthase / GTP cyclohydrolase II: ribA (Chls_114).
2. 2,5-Diamino-6-(5-phospho-D-ribosylamino)pyrimidin-4(3H)-one <=> Dihydroneopterin phosphate. 2,5-Diamino-6-(5-phospho-D-ribosylamino)pyrimidin-4(3H)-one <=> Dihydroneopterin phosphate + H2O (R11072, EC 4.2.1.160). Catalysed by 2,5-diamino-6-(5-phospho-D-ribosylamino)pyrimidin-4(3H)-one isomerase/dehydratase: trpC (Chls_650).
3. Dihydroneopterin phosphate <=> 7,8-Dihydroneopterin. Reaction R04621. No gene is listed for this step.
4. 7,8-Dihydroneopterin <=> 6-(Hydroxymethyl)-7,8-dihydropterin. 7,8-Dihydroneopterin <=> Glycolaldehyde + 6-(Hydroxymethyl)-7,8-dihydropterin (R03504, EC 4.1.2.25). Catalysed by 7,8-dihydroneopterin aldolase/epimerase/oxygenase: folX (Chls_967).
5. 6-(Hydroxymethyl)-7,8-dihydropterin <=> 6-Hydroxymethyl-7,8-dihydropterin diphosphate. ATP + 6-(Hydroxymethyl)-7,8-dihydropterin <=> AMP + 6-Hydroxymethyl-7,8-dihydropterin diphosphate (R03503, EC 2.7.6.3). Catalysed by 2-amino-4-hydroxy-6-hydroxymethyldihydropteridine diphosphokinase / dihydropteroate synthase: folP (Chls_966).
6. From the product of step 4: 6-(Hydroxymethyl)-7,8-dihydropterin <=> Dihydropteroate. 6-(Hydroxymethyl)-7,8-dihydropterin + 4-Aminobenzoate <=> Dihydropteroate + H2O (R03066, EC 2.5.1.15). Catalysed by 2-amino-4-hydroxy-6-hydroxymethyldihydropteridine diphosphokinase / dihydropteroate synthase: folP.
7. From the product of step 5: 6-Hydroxymethyl-7,8-dihydropterin diphosphate <=> Dihydropteroate. 6-Hydroxymethyl-7,8-dihydropterin diphosphate + 4-Aminobenzoate <=> Diphosphate + Dihydropteroate (R03067, EC 2.5.1.15). Catalysed by 2-amino-4-hydroxy-6-hydroxymethyldihydropteridine diphosphokinase / dihydropteroate synthase: folP.
8. Dihydropteroate <=> Dihydrofolate. ATP + Dihydropteroate + L-Glutamate <=> ADP + Orthophosphate + Dihydrofolate (R02237, EC 6.3.2.12, 6.3.2.17). Catalysed by dihydrofolate synthase / folylpolyglutamate synthase: alternative_Folylglutamate_Synthase (Chls_964).
9. Dihydrofolate <=> Tetrahydrofolate. Tetrahydrofolate + NAD+ <=> Dihydrofolate + NADH + H+ (R00936, EC 1.5.1.3). Catalysed by dihydrofolate reductase: folA (Chls_965). Alternatively: Tetrahydrofolate + NADP+ <=> Dihydrofolate + NADPH + H+ (R00939, EC 1.5.1.3). Catalysed by dihydrofolate reductase: folA.

Deoxyribonucleotide biosynthesis, ADP/GDP/CDP/UDP => dATP/dGTP/dCTP/dUTP (module M00053, complete in this genome):
1. ADP <=> dADP. dADP + Thioredoxin disulfide + H2O <=> Thioredoxin + ADP (R02017, EC 1.17.4.1). Catalysed by ribonucleoside-diphosphate reductase alpha chain: nrdA (Chls_237); ribonucleoside-diphosphate reductase beta chain: nrdB (Chls_238).
2. dADP <=> dATP. ATP + dADP <=> ADP + dATP (R01137, EC 2.7.4.6). Catalysed by nucleoside-diphosphate kinase: ndk (Chls_845).
3. New starting compound: GDP <=> dGDP. dGDP + Thioredoxin disulfide + H2O <=> GDP + Thioredoxin (R02019, EC 1.17.4.1). Catalysed by ribonucleoside-diphosphate reductase alpha chain: nrdA; ribonucleoside-diphosphate reductase beta chain: nrdB.
4. dGDP <=> dGTP. ATP + dGDP <=> ADP + dGTP (R01857, EC 2.7.4.6). Catalysed by nucleoside-diphosphate kinase: ndk.
5. New starting compound: CDP <=> dCDP. dCDP + Thioredoxin disulfide + H2O <=> Thioredoxin + CDP (R02024, EC 1.17.4.1). Catalysed by ribonucleoside-diphosphate reductase alpha chain: nrdA; ribonucleoside-diphosphate reductase beta chain: nrdB.
6. dCDP <=> dCTP. ATP + dCDP <=> ADP + dCTP (R02326, EC 2.7.4.6). Catalysed by nucleoside-diphosphate kinase: ndk.
7. New starting compound: UDP <=> dUDP. dUDP + Thioredoxin disulfide + H2O <=> Thioredoxin + UDP (R02018, EC 1.17.4.1). Catalysed by ribonucleoside-diphosphate reductase alpha chain: nrdA; ribonucleoside-diphosphate reductase beta chain: nrdB.
8. dUDP <=> dUTP. ATP + dUDP <=> ADP + dUTP (R02331, EC 2.7.4.6). Catalysed by nucleoside-diphosphate kinase: ndk.

UDP-MurNAc biosynthesis, Fru-6P => UDP-MurNAc (module M00995, complete in this genome):
1. D-Fructose 6-phosphate <=> D-Glucosamine 6-phosphate. L-Glutamine + D-Fructose 6-phosphate <=> L-Glutamate + D-Glucosamine 6-phosphate (R00768, EC 2.6.1.16). Catalysed by glutamine---fructose-6-phosphate transaminase (isomerizing): glmS (Chls_223).
2. D-Glucosamine 6-phosphate <=> alpha-D-Glucosamine 1-phosphate. alpha-D-Glucosamine 1-phosphate <=> D-Glucosamine 6-phosphate (R02060, EC 5.4.2.10). Catalysed by phosphoglucosamine mutase: glmM (Chls_222).
3. alpha-D-Glucosamine 1-phosphate <=> N-Acetyl-alpha-D-glucosamine 1-phosphate. Acetyl-CoA + alpha-D-Glucosamine 1-phosphate <=> CoA + N-Acetyl-alpha-D-glucosamine 1-phosphate (R05332, EC 2.3.1.157). Catalysed by bifunctional UDP-N-acetylglucosamine pyrophosphorylase / glucosamine-1-phosphate N-acetyltransferase: glucosamine-1-phosphate_N-acetyltransferase (Chls_982).
4. N-Acetyl-alpha-D-glucosamine 1-phosphate <=> UDP-N-acetyl-alpha-D-glucosamine. UTP + N-Acetyl-alpha-D-glucosamine 1-phosphate <=> Diphosphate + UDP-N-acetyl-alpha-D-glucosamine (R00416, EC 2.7.7.23). Catalysed by UDP-N-acetylglucosamine/UDP-N-acetylgalactosamine diphosphorylase: Chls_095; bifunctional UDP-N-acetylglucosamine pyrophosphorylase / glucosamine-1-phosphate N-acetyltransferase: glucosamine-1-phosphate_N-acetyltransferase.
5. UDP-N-acetyl-alpha-D-glucosamine <=> UDP-N-acetyl-3-(1-carboxyvinyl)-D-glucosamine. Phosphoenolpyruvate + UDP-N-acetyl-alpha-D-glucosamine <=> UDP-N-acetyl-3-(1-carboxyvinyl)-D-glucosamine + Orthophosphate (R00660, EC 2.5.1.7). Catalysed by UDP-N-acetylglucosamine 1-carboxyvinyltransferase: murA (Chls_796).
6. UDP-N-acetyl-3-(1-carboxyvinyl)-D-glucosamine <=> UDP-N-acetylmuramate. UDP-N-acetylmuramate + NAD+ <=> UDP-N-acetyl-3-(1-carboxyvinyl)-D-glucosamine + NADH + H+ (R03191, EC 1.3.1.98). Catalysed by UDP-N-acetylmuramate dehydrogenase: murB (Chls_242). Alternatively: UDP-N-acetylmuramate + NADP+ <=> UDP-N-acetyl-3-(1-carboxyvinyl)-D-glucosamine + NADPH + H+ (R03192, EC 1.3.1.98). Catalysed by UDP-N-acetylmuramate dehydrogenase: murB.

Glycolysis, core module involving three-carbon compounds (module M00002, complete in this genome):
1. Glycerone phosphate <=> D-Glyceraldehyde 3-phosphate. D-Glyceraldehyde 3-phosphate <=> Glycerone phosphate (R01015, EC 5.3.1.1). Catalysed by triosephosphate isomerase (TIM): tpiA (Chls_651).
2. D-Glyceraldehyde 3-phosphate <=> 3-Phospho-D-glyceroyl phosphate. D-Glyceraldehyde 3-phosphate + Orthophosphate + NAD+ <=> 3-Phospho-D-glyceroyl phosphate + NADH + H+ (R01061, EC 1.2.1.12). Catalysed by glyceraldehyde 3-phosphate dehydrogenase (phosphorylating): gapA (Chls_850).
3. 3-Phospho-D-glyceroyl phosphate <=> 3-Phospho-D-glycerate. ATP + 3-Phospho-D-glycerate <=> ADP + 3-Phospho-D-glyceroyl phosphate (R01512, EC 2.7.2.3). Catalysed by phosphoglycerate kinase: pgk (Chls_071).
4. 3-Phospho-D-glycerate <=> 2-Phospho-D-glycerate. 2-Phospho-D-glycerate <=> 3-Phospho-D-glycerate (R01518, EC 5.4.2.11). Catalysed by 2,3-bisphosphoglycerate-dependent phosphoglycerate mutase: pgmA (Chls_103).
5. 2-Phospho-D-glycerate <=> Phosphoenolpyruvate. 2-Phospho-D-glycerate <=> Phosphoenolpyruvate + H2O (R00658, EC 4.2.1.11). Catalysed by enolase 1/2/3: eno (Chls_937).
6. Phosphoenolpyruvate <=> Pyruvate. ATP + Pyruvate <=> ADP + Phosphoenolpyruvate (R00200, EC 2.7.1.40). Catalysed by pyruvate kinase: pykF (Chls_656).

Pyrimidine ribonucleotide biosynthesis, UMP => UDP/UTP,CDP/CTP (module M00052, complete in this genome):
1. UMP <=> UDP. ATP + UMP <=> ADP + UDP (R00158, EC 2.7.4.22). Catalysed by uridylate kinase: pyrH (Chls_053).
2. UDP <=> UTP. ATP + UDP <=> ADP + UTP (R00156, EC 2.7.4.6). Catalysed by nucleoside-diphosphate kinase: ndk.
3. UTP <=> CTP. ATP + UTP + Ammonia <=> ADP + Orthophosphate + CTP (R00571, EC 6.3.4.2). Catalysed by CTP synthase: pyrG (Chls_493). Alternatively: ATP + UTP + L-Glutamine + H2O <=> ADP + Orthophosphate + CTP + L-Glutamate (R00573, EC 6.3.4.2). Catalysed by CTP synthase: pyrG.
4. CTP <=> CDP. ATP + CDP <=> ADP + CTP (R00570, EC 2.7.4.6). Catalysed by nucleoside-diphosphate kinase: ndk.

Citrate cycle, second carbon oxidation, 2-oxoglutarate => oxaloacetate (module M00011, complete in this genome):
1. 2-Oxoglutarate + Enzyme N6-(lipoyl)lysine => [Dihydrolipoyllysine-residue succinyltransferase] S-succinyldihydrolipoyllysine. 2-Oxoglutarate + Thiamin diphosphate <=> 3-Carboxy-1-hydroxypropyl-ThPP + CO2 (R00621, EC 1.2.4.2). Catalysed by 2-oxoglutarate dehydrogenase E1 component: sucA (Chls_350). Then: 3-Carboxy-1-hydroxypropyl-ThPP + Enzyme N6-(lipoyl)lysine <=> [Dihydrolipoyllysine-residue succinyltransferase] S-succinyldihydrolipoyllysine + Thiamin diphosphate (R03316, EC 1.2.4.2). Catalysed by 2-oxoglutarate dehydrogenase E1 component: sucA. Alternatively: 2-Oxoglutarate + Enzyme N6-(lipoyl)lysine <=> [Dihydrolipoyllysine-residue succinyltransferase] S-succinyldihydrolipoyllysine + CO2 (R01700, EC 1.2.4.2). Catalysed by 2-oxoglutarate dehydrogenase E1 component: sucA.
2. [Dihydrolipoyllysine-residue succinyltransferase] S-succinyldihydrolipoyllysine => Succinyl-CoA + Enzyme N6-(dihydrolipoyl)lysine. Succinyl-CoA + Enzyme N6-(dihydrolipoyl)lysine <=> CoA + [Dihydrolipoyllysine-residue succinyltransferase] S-succinyldihydrolipoyllysine (R02570, EC 2.3.1.61). Catalysed by 2-oxoglutarate dehydrogenase E2 component (dihydrolipoamide succinyltransferase): sucB (Chls_351), sucB (Chls_731).
3. Enzyme N6-(dihydrolipoyl)lysine <=> Enzyme N6-(lipoyl)lysine. Enzyme N6-(dihydrolipoyl)lysine + NAD+ <=> Enzyme N6-(lipoyl)lysine + NADH + H+ (R07618, EC 1.8.1.4). Catalysed by dihydrolipoyl dehydrogenase: lpdA (Chls_907).
4. Succinyl-CoA <=> Succinate. ATP + Succinate + CoA <=> ADP + Orthophosphate + Succinyl-CoA (R00405, EC 6.2.1.5). Catalysed by succinyl-CoA synthetase alpha subunit: sucD (Chls_229); succinyl-CoA synthetase beta subunit: sucC (Chls_228).
5. Succinate <=> Fumarate. Quinone + Succinate <=> Hydroquinone + Fumarate (R02164, EC 1.3.5.1). Catalysed by succinate dehydrogenase flavoprotein subunit: sdhA (Chls_943); succinate dehydrogenase iron-sulfur subunit: sdhB (Chls_942); succinate dehydrogenase cytochrome b subunit: succinate_dehydrogenase (Chls_944).
6. Fumarate <=> (S)-Malate. (S)-Malate <=> Fumarate + H2O (R01082, EC 4.2.1.2). Catalysed by fumarate hydratase, class II: Fumarate_hydratase_class_II (Chls_267).
7. (S)-Malate <=> Oxaloacetate. (S)-Malate + NAD+ <=> Oxaloacetate + NADH + H+ (R00342, EC 1.1.1.37). Catalysed by malate dehydrogenase: mdhC (Chls_704).

Fatty acid biosynthesis, initiation (module M00082, complete in this genome):
1. Acetyl-CoA <=> Malonyl-CoA. ATP + Acetyl-CoA + HCO3- <=> ADP + Orthophosphate + Malonyl-CoA (R00742, EC 6.4.1.2). Catalysed by acetyl-CoA carboxylase, biotin carboxylase subunit: accC (Chls_426); acetyl-CoA carboxylase carboxyl transferase subunit alpha: accA (Chls_580); acetyl-CoA carboxylase carboxyl transferase subunit beta: accD (Chls_610); acetyl-CoA carboxylase biotin carboxyl carrier protein: accB (Chls_425).
2. Malonyl-CoA <=> Malonyl-[acyl-carrier protein]. Malonyl-CoA + Acyl-carrier protein <=> CoA + Malonyl-[acyl-carrier protein] (R01626, EC 2.3.1.39). Catalysed by [acyl-carrier-protein] S-malonyltransferase: fabD (Chls_553).
3. From the substrate of step 1: Acetyl-CoA <=> Acetyl-[acyl-carrier protein]. Reaction R01624. No gene is listed for this step.
4. Acetyl-[acyl-carrier protein] + Malonyl-[acyl-carrier protein] <=> Acetoacetyl-[acp]. Reaction R04355 (fabF), as in step 1 of module M00083.
* Alternative to steps 3-4: Acetyl-CoA + Malonyl-[acyl-carrier protein] <=> Acetoacetyl-[acp]. Acetyl-CoA + Malonyl-[acyl-carrier protein] <=> Acetoacetyl-[acp] + CoA + CO2 (R10707, EC 2.3.1.180). Catalysed by 3-oxoacyl-[acyl-carrier-protein] synthase III: fabH (Chls_554).

Phosphatidylethanolamine (PE) biosynthesis, PA => PS => PE (module M00093, complete in this genome):
1. Phosphatidate <=> CDP-diacylglycerol. CTP + Phosphatidate <=> Diphosphate + CDP-diacylglycerol (R01799, EC 2.7.7.41). Catalysed by phosphatidate cytidylyltransferase: cdsA (Chls_792).
2. CDP-diacylglycerol <=> Phosphatidylserine. CDP-diacylglycerol + L-Serine <=> CMP + Phosphatidylserine (R01800, EC 2.7.8.8). Catalysed by CDP-diacylglycerol---serine O-phosphatidyltransferase: pssA (Chls_233).
3. Phosphatidylserine <=> Phosphatidylethanolamine. Phosphatidylserine <=> Phosphatidylethanolamine + CO2 (R02055, EC 4.1.1.65). Catalysed by phosphatidylserine decarboxylase: psdD (Chls_078).

Glycogen biosynthesis, glucose-1P => glycogen/starch (module M00854, complete in this genome):
1. D-Glucose 1-phosphate <=> UDP-glucose. Reaction R00289. No gene is listed for this step.
2. UDP-glucose <=> Amylose. Reaction R00292. No gene is listed for this step.
3. From the substrate of step 1: D-Glucose 1-phosphate <=> ADP-glucose. ATP + D-Glucose 1-phosphate <=> Diphosphate + ADP-glucose (R00948, EC 2.7.7.27). Catalysed by glucose-1-phosphate adenylyltransferase: glgC (Chls_834).
4. ADP-glucose <=> Amylose. ADP-glucose + Amylose <=> ADP + Amylose (R02421, EC 2.4.1.21). Catalysed by starch synthase: glgA (Chls_201).
5. Amylose <=> Starch (R02110, EC 2.4.1.18). Catalysed by 1,4-alpha-glucan branching enzyme: glgB (Chls_280).

Reductive pentose phosphate cycle (Calvin cycle) (module M00165, partly present):
1. CO2 + D-Ribulose 1,5-bisphosphate <=> 3-Phospho-D-glycerate. Reaction R00024. No gene is listed for this step.
2. 3-Phospho-D-glycerate <=> 3-Phospho-D-glyceroyl phosphate. Reaction R01512 (pgk), as in step 3 of module M00002.
3. 3-Phospho-D-glyceroyl phosphate <=> D-Glyceraldehyde 3-phosphate. Reaction R01061 (gapA), as in step 2 of module M00002.
4. D-Glyceraldehyde 3-phosphate <=> Glycerone phosphate. Reaction R01015 (tpiA), as in step 1 of module M00002.
5. D-Glyceraldehyde 3-phosphate + Glycerone phosphate <=> D-Fructose 1,6-bisphosphate. D-Fructose 1,6-bisphosphate <=> Glycerone phosphate + D-Glyceraldehyde 3-phosphate (R01068, EC 4.1.2.13). Catalysed by fructose-bisphosphate aldolase, class I: dhnA (Chls_526).
6. D-Fructose 1,6-bisphosphate <=> D-Fructose 6-phosphate. Reaction R00762. No gene is listed for this step.
7. D-Fructose 6-phosphate + D-Glyceraldehyde 3-phosphate <=> D-Erythrose 4-phosphate + D-Xylulose 5-phosphate. Reaction R01067 (tktB), as in step 8 of module M00004.
8. D-Erythrose 4-phosphate + Glycerone phosphate <=> Sedoheptulose 1,7-bisphosphate. Sedoheptulose 1,7-bisphosphate <=> Glycerone phosphate + D-Erythrose 4-phosphate (R01829, EC 4.1.2.13). Catalysed by fructose-bisphosphate aldolase, class I: dhnA.
9. From the product of step 7: D-Erythrose 4-phosphate + D-Fructose 6-phosphate <=> Sedoheptulose 7-phosphate + D-Glyceraldehyde 3-phosphate. Reaction R08575 (tal), as in step 7 of module M00004.
10. From the product of step 8: Sedoheptulose 1,7-bisphosphate <=> Sedoheptulose 7-phosphate. Reaction R01845. No gene is listed for this step.
11. Sedoheptulose 7-phosphate + D-Glyceraldehyde 3-phosphate <=> D-Ribose 5-phosphate + D-Xylulose 5-phosphate. Reaction R01641 (tktB), as in step 6 of module M00004.
12. D-Ribose 5-phosphate <=> D-Ribulose 5-phosphate. Reaction R01056 (rpiA), as in step 5 of module M00004.
13. From the product of step 11: D-Xylulose 5-phosphate <=> D-Ribulose 5-phosphate. Reaction R01529 (araD), as in step 4 of module M00004.
14. D-Ribulose 5-phosphate <=> D-Ribulose 1,5-bisphosphate. Reaction R01523. No gene is listed for this step.

Riboflavin biosynthesis, plants and bacteria, GTP => riboflavin/FMN/FAD (module M00125, partly present):
1. GTP <=> 2,5-Diamino-6-(5-phospho-D-ribosylamino)pyrimidin-4(3H)-one. Reaction R00425 (ribA), as in step 1 of module M00840.
2. 2,5-Diamino-6-(5-phospho-D-ribosylamino)pyrimidin-4(3H)-one <=> 5-Amino-6-(5'-phosphoribosylamino)uracil. 2,5-Diamino-6-(5-phospho-D-ribosylamino)pyrimidin-4(3H)-one + H2O <=> 5-Amino-6-(5'-phosphoribosylamino)uracil + Ammonia (R03459, EC 3.5.4.26). Catalysed by diaminohydroxyphosphoribosylaminopyrimidine deaminase / 5-amino-6-(5-phosphoribosylamino)uracil reductase: ribD (Chls_112).
